# Methane metabolism - Mycoplasma capricolum subsp. capripneumoniae 87001
KEGG pathway mcai00680
Organism: Mycoplasma capricolum subsp. capripneumoniae 87001 (Prokaryotes > Bacteria > Mycoplasmatota > Mycoplasma)
Projected from a reference pathway through KEGG orthologs, so not all of it need apply to this organism.
Class: Metabolism > Energy metabolism

## Formaldehyde assimilation, ribulose monophosphate pathway (module M00345, partly present)
Step 1: D-Ribulose 5-phosphate + Formaldehyde => D-arabino-Hex-3-ulose 6-phosphate. Reaction R05338. No gene is listed for this step.
Step 2: D-arabino-Hex-3-ulose 6-phosphate => D-Fructose 6-phosphate. Reaction R05339. No gene is listed for this step.
Step 3: D-Fructose 6-phosphate => D-Fructose 1,6-bisphosphate. ATP + D-Fructose 6-phosphate <=> ADP + D-Fructose 1,6-bisphosphate (R00756, EC 2.7.1.11). Catalysed by 6-phosphofructokinase 1: MCCG_0271.
Step 4: D-Fructose 1,6-bisphosphate <=> D-Glyceraldehyde 3-phosphate. D-Fructose 1,6-bisphosphate <=> Glycerone phosphate + D-Glyceraldehyde 3-phosphate (R01068, EC 4.1.2.13). Catalysed by fructose-bisphosphate aldolase, class II: MCCG_0160.

## Further reactions
Glycine => L-Serine. 5,10-Methylenetetrahydrofolate + Glycine + H2O <=> Tetrahydrofolate + L-Serine (R00945, EC 2.1.2.1). Catalysed by glycine hydroxymethyltransferase: MCCG_0094.
2-Phospho-D-glycerate <=> Phosphoenolpyruvate. 2-Phospho-D-glycerate <=> Phosphoenolpyruvate + H2O (R00658, EC 4.2.1.11). Catalysed by enolase 1/2/3: MCCG_0264.
Acetate <=> Acetyl phosphate. ATP + Acetate <=> ADP + Acetyl phosphate (R00315, EC 2.7.2.1). Catalysed by acetate kinase: MCCG_0282.
Acetyl phosphate <=> Acetyl-CoA. Acetyl-CoA + Orthophosphate <=> CoA + Acetyl phosphate (R00230, EC 2.3.1.8). Catalysed by phosphate acetyltransferase: MCCG_0281.
L-Serine => 5,10-Methylenetetrahydromethanopterin. L-Serine + 5,6,7,8-Tetrahydromethanopterin <=> 5,10-Methylenetetrahydromethanopterin + Glycine + H2O (R09099, EC 2.1.2.1). Catalysed by glycine hydroxymethyltransferase: MCCG_0094.
2-Phospho-D-glycerate <=> 3-Phospho-D-glycerate (R01518, EC 5.4.2.12). Catalysed by 2,3-bisphosphoglycerate-independent phosphoglycerate mutase: MCCG_0850.
